iCN718 strain model 470.2913: One carbon pool by folate
Organism: Acinetobacter baumannii strain 470.2913
9 reactions and 7 genes.

reaction | equation | compartment | EC | gene rule | PMID
Methylenetetrahydrofolate dehydrogenase (NADP) | 5,10-Methylenetetrahydrofolate + NADP+ <=> 5,10-Methenyltetrahydrofolate + NADPH | cytosol | 1.5.1.5 | ABAYE0812 | -
Methenyltetrahydrofolate cyclohydrolase | H2O + 5,10-Methenyltetrahydrofolate => 10-Formyltetrahydrofolate + H+ | cytosol | 1.5.1.15, 3.5.4.9 | ABAYE0812 | -
Methenyltetrahydrofolate cyclohydrolase | H2O + 5,10-Methenyltetrahydrofolate <=> 10-Formyltetrahydrofolate | cytosol | 1.5.1.15, 3.5.4.9 | ABAYE0812 | -
Formyltetrahydrofolate deformylase | 10-Formyltetrahydrofolate + H2O => Formate + H+ + 5,6,7,8-Tetrahydrofolate | cytosol | 3.5.1.10 | ABAYE3322 | -
Dihydrofolate reductase | 7,8-Dihydrofolate + H+ + NADPH <=> NADP+ + 5,6,7,8-Tetrahydrofolate | cytosol | 1.5.1.3 | ABAYE3315 or ABAYE3644 | -
5 10 methylenetetrahydrofolatereductase  NADPH | 2 H+ + 5,10-Methylenetetrahydrofolate + NADPH => 5-Methyltetrahydrofolate + NADP+ | cytosol | 1.5.1.20 | ABAYE1141 or ABAYE1792 | -
5,10-methylenetetrahydrofolate reductase (NADH) | 2 H+ + 5,10-Methylenetetrahydrofolate + NADH <=> 5-Methyltetrahydrofolate + NAD+ | cytosol | 1.5.1.20 | ABAYE1141 or ABAYE1792 | -
Thymidylate synthase | DUMP C9H11N2O8P + 5,10-Methylenetetrahydrofolate => 7,8-Dihydrofolate + DTMP C10H13N2O8P | cytosol | 2.1.1.45 | ABAYE3314 | -
Dihydrofolate reductase (NAD+) | 7,8-Dihydrofolate + H+ + NADH => NAD+ + 5,6,7,8-Tetrahydrofolate | cytosol | 1.5.1.3 | ABAYE3315 or ABAYE3644 | -

Genes: ABAYE3315, ABAYE3644, ABAYE0812, ABAYE1141, ABAYE1792, ABAYE3314, ABAYE3322